Inositol phosphate metabolism in Streptococcus pneumoniae GA13455
Subsystem of AGORA2 Streptococcus pneumoniae GA13455, a genome-scale metabolic model of Streptococcus pneumoniae GA13455, version 2.01. It holds 3 reactions and 1 gene.

1. Myo-Inositol 1-Phosphatase (MI1PP), EC 3.1.3.25
   H2O + 1D-myo-inositol 1-phosphate(2-) → myo-inositol + phosphate  (cytosol)
   Genes: SPAR30_RS09410
   Rhea 27673; KEGG R01185; MetaNetX MNXR101570

2. Myo-Inositol 3-Phosphatase (MI3PP), EC 3.1.3.25
   H2O + 1D-myo-inositol 3-phosphate(2-) → myo-inositol + phosphate  (cytosol)
   Genes: SPAR30_RS09410
   Rhea 30742; KEGG R01187; MetaNetX MNXR101574

3. Myo-Inositol 4-Phosphatase (MI4PP), EC 3.1.3.25
   H2O + 1D-myo-inositol 4-phosphate(2-) → myo-inositol + phosphate  (cytosol)
   Genes: SPAR30_RS09410
   Rhea 30738; KEGG R01186; MetaNetX MNXR101579